A KEGG organism pathway
Organism: Paenibacillus mucilaginosus 3016 (Prokaryotes > Bacteria > Bacilli > Paenibacillus)
Genes are placed on KEGG's reference pathway by orthology. The organism may not use every step.

[Reaction sequence 1]
(1) Pyruvate => (S)-2-Acetolactate. (S)-2-Acetolactate + CO2 <=> 2 Pyruvate (R00226, EC 2.2.1.6). Catalysed by acetolactate synthase I/II/III large subunit: PM3016_1018, PM3016_2718, PM3016_2721, PM3016_642; acetolactate synthase I/III small subunit: PM3016_1019, PM3016_643.
(2) (S)-2-Acetolactate <=> 3-Hydroxy-3-methyl-2-oxobutanoic acid (R05071, EC 1.1.1.86). Catalysed by ketol-acid reductoisomerase: PM3016_644.
(3) 3-Hydroxy-3-methyl-2-oxobutanoic acid => (R)-2,3-Dihydroxy-3-methylbutanoate. (R)-2,3-Dihydroxy-3-methylbutanoate + NADP+ <=> 3-Hydroxy-3-methyl-2-oxobutanoic acid + NADPH + H+ (R04440, EC 1.1.1.86). Catalysed by ketol-acid reductoisomerase: PM3016_644.
  Alternative to steps 2-3: (S)-2-Acetolactate => (R)-2,3-Dihydroxy-3-methylbutanoate. (R)-2,3-Dihydroxy-3-methylbutanoate + NADP+ <=> (S)-2-Acetolactate + NADPH + H+ (R04439, EC 1.1.1.86). Catalysed by ketol-acid reductoisomerase: PM3016_644.
(4) (R)-2,3-Dihydroxy-3-methylbutanoate => 3-Methyl-2-oxobutanoic acid. (R)-2,3-Dihydroxy-3-methylbutanoate <=> 3-Methyl-2-oxobutanoic acid + H2O (R04441, EC 4.2.1.9). Catalysed by dihydroxy-acid dehydratase: PM3016_6392.
(5) 3-Methyl-2-oxobutanoic acid <=> L-Valine. L-Valine + 2-Oxoglutarate <=> 3-Methyl-2-oxobutanoic acid + L-Glutamate (R01214, EC 2.6.1.42). Catalysed by branched-chain amino acid aminotransferase: PM3016_2754.
(6) New starting compound: 2-Oxobutanoate => (S)-2-Aceto-2-hydroxybutanoate. Pyruvate + 2-Oxobutanoate <=> (S)-2-Aceto-2-hydroxybutanoate + CO2 (R08648, EC 2.2.1.6). Catalysed by acetolactate synthase I/II/III large subunit: PM3016_1018, PM3016_2718, PM3016_2721, PM3016_642; acetolactate synthase I/III small subunit: PM3016_1019, PM3016_643.
(7) (S)-2-Aceto-2-hydroxybutanoate <=> (R)-3-Hydroxy-3-methyl-2-oxopentanoate (R05069, EC 1.1.1.86). Catalysed by ketol-acid reductoisomerase: PM3016_644.
(8) (R)-3-Hydroxy-3-methyl-2-oxopentanoate => (R)-2,3-Dihydroxy-3-methylpentanoate. (R)-2,3-Dihydroxy-3-methylpentanoate + NADP+ <=> (R)-3-Hydroxy-3-methyl-2-oxopentanoate + NADPH + H+ (R05068, EC 1.1.1.86). Catalysed by ketol-acid reductoisomerase: PM3016_644.
(9) (R)-2,3-Dihydroxy-3-methylpentanoate => (S)-3-Methyl-2-oxopentanoic acid. (R)-2,3-Dihydroxy-3-methylpentanoate <=> (S)-3-Methyl-2-oxopentanoic acid + H2O (R05070, EC 4.2.1.9). Catalysed by dihydroxy-acid dehydratase: PM3016_6392.
(10) (S)-3-Methyl-2-oxopentanoic acid <=> L-Isoleucine. L-Isoleucine + 2-Oxoglutarate <=> (S)-3-Methyl-2-oxopentanoic acid + L-Glutamate (R02199, EC 2.6.1.42). Catalysed by branched-chain amino acid aminotransferase: PM3016_2754.

[Reaction sequence 2]
(1) L-Glutamate => N-Acetyl-L-glutamate. Acetyl-CoA + L-Glutamate <=> CoA + N-Acetyl-L-glutamate (R00259, EC 2.3.1.1). Catalysed by amino-acid N-acetyltransferase: PM3016_5596; glutamate N-acetyltransferase / amino-acid N-acetyltransferase: PM3016_118; N-acetylglutamate synthase: PM3016_255.
(2) N-Acetyl-L-glutamate => N-Acetyl-L-glutamate 5-phosphate. ATP + N-Acetyl-L-glutamate <=> ADP + N-Acetyl-L-glutamate 5-phosphate (R02649, EC 2.7.2.8). Catalysed by acetylglutamate kinase: PM3016_119, PM3016_4337.
(3) N-Acetyl-L-glutamate 5-phosphate => N-Acetyl-L-glutamate 5-semialdehyde. N-Acetyl-L-glutamate 5-semialdehyde + Orthophosphate + NADP+ <=> N-Acetyl-L-glutamate 5-phosphate + NADPH + H+ (R03443, EC 1.2.1.38). Catalysed by N-acetyl-gamma-glutamyl-phosphate reductase: PM3016_117.
(4) N-Acetyl-L-glutamate 5-semialdehyde => N-Acetylornithine. N-Acetylornithine + 2-Oxoglutarate <=> N-Acetyl-L-glutamate 5-semialdehyde + L-Glutamate (R02283, EC 2.6.1.11). Catalysed by acetylornithine/N-succinyldiaminopimelate aminotransferase: PM3016_120.
(5) N-Acetylornithine => L-Ornithine. N-Acetylornithine + L-Glutamate <=> L-Ornithine + N-Acetyl-L-glutamate (R02282, EC 2.3.1.35). Catalysed by glutamate N-acetyltransferase / amino-acid N-acetyltransferase: PM3016_118.

[Reaction sequence 3]
(1) 3-Methyl-2-oxobutanoic acid + Acetyl-CoA => alpha-Isopropylmalate. alpha-Isopropylmalate + CoA <=> Acetyl-CoA + 3-Methyl-2-oxobutanoic acid + H2O (R01213, EC 2.3.3.13). Catalysed by 2-isopropylmalate synthase: PM3016_1933, PM3016_528, PM3016_645.
(2) alpha-Isopropylmalate => (2R,3S)-3-Isopropylmalate. alpha-Isopropylmalate <=> 2-Isopropylmaleate + H2O (R03968, EC 4.2.1.33). Catalysed by 3-isopropylmalate/(R)-2-methylmalate dehydratase large subunit: PM3016_5389; 3-isopropylmalate/(R)-2-methylmalate dehydratase small subunit: PM3016_5388. Then: (2R,3S)-3-Isopropylmalate <=> 2-Isopropylmaleate + H2O (R04001, EC 4.2.1.33). Catalysed by 3-isopropylmalate/(R)-2-methylmalate dehydratase large subunit: PM3016_5389; 3-isopropylmalate/(R)-2-methylmalate dehydratase small subunit: PM3016_5388.
(3) (2R,3S)-3-Isopropylmalate => 4-Methyl-2-oxopentanoate. (2R,3S)-3-Isopropylmalate + NAD+ <=> (2S)-2-Isopropyl-3-oxosuccinate + NADH + H+ (R04426, EC 1.1.1.85). Catalysed by 3-isopropylmalate dehydrogenase: PM3016_653. Then: 4-Methyl-2-oxopentanoate + CO2 <=> (2S)-2-Isopropyl-3-oxosuccinate (R01652). Non-enzymatic.

[Reaction sequence 4 (genes listed for only part of it)]
(1) Oxaloacetate + Acetyl-CoA => Citrate. Citrate + CoA <=> Acetyl-CoA + H2O + Oxaloacetate (R00351, EC 2.3.3.1, 2.3.3.5). Catalysed by citrate synthase: PM3016_1600, PM3016_3623.
(2) Citrate => Isocitrate. Reaction R01325 then R01900 or R01324. No gene is listed for this step.
(3) Isocitrate => 2-Oxoglutarate. Isocitrate + NADP+ <=> Oxalosuccinate + NADPH + H+ (R01899, EC 1.1.1.42). Catalysed by isocitrate dehydrogenase: PM3016_1601. Then: Oxalosuccinate <=> 2-Oxoglutarate + CO2 (R00268, EC 1.1.1.42). Catalysed by isocitrate dehydrogenase: PM3016_1601. Alternatively: Isocitrate + NADP+ <=> 2-Oxoglutarate + CO2 + NADPH + H+ (R00267, EC 1.1.1.42). Catalysed by isocitrate dehydrogenase: PM3016_1601.

[Reaction sequence 5 (genes listed for only part of it)]
(1) L-Aspartate => 4-Phospho-L-aspartate. ATP + L-Aspartate <=> ADP + 4-Phospho-L-aspartate (R00480, EC 2.7.2.4). Catalysed by aspartate kinase: PM3016_2900, PM3016_5098.
(2) 4-Phospho-L-aspartate => L-Aspartate 4-semialdehyde. L-Aspartate 4-semialdehyde + Orthophosphate + NADP+ <=> 4-Phospho-L-aspartate + NADPH + H+ (R02291, EC 1.2.1.11). Catalysed by aspartate-semialdehyde dehydrogenase: PM3016_5099.
(3) L-Aspartate 4-semialdehyde => L-2,4-Diaminobutanoate. L-Glutamate + L-Aspartate 4-semialdehyde <=> 2-Oxoglutarate + L-2,4-Diaminobutanoate (R06977, EC 2.6.1.76). Catalysed by diaminobutyrate-2-oxoglutarate transaminase: PM3016_4533, PM3016_6650.
(4) L-2,4-Diaminobutanoate => N(gamma)-Acetyldiaminobutyrate. Reaction R06978. No gene is listed for this step.
(5) N(gamma)-Acetyldiaminobutyrate => Ectoine. Reaction R06979. No gene is listed for this step.

[Reaction sequence 6 (genes listed for only part of it)]
(1) Pyruvate => (R)-2-Methylmalate. Reaction R07399. No gene is listed for this step.
(2) (R)-2-Methylmalate => 2-Methylmaleate. (R)-2-Methylmalate <=> 2-Methylmaleate + H2O (R03896, EC 4.2.1.35). Catalysed by 3-isopropylmalate/(R)-2-methylmalate dehydratase large subunit: PM3016_5389; 3-isopropylmalate/(R)-2-methylmalate dehydratase small subunit: PM3016_5388.
(3) 2-Methylmaleate => D-erythro-3-Methylmalate. 2-Methylmaleate + H2O <=> D-erythro-3-Methylmalate (R03898, EC 4.2.1.35). Catalysed by 3-isopropylmalate/(R)-2-methylmalate dehydratase large subunit: PM3016_5389; 3-isopropylmalate/(R)-2-methylmalate dehydratase small subunit: PM3016_5388.
(4) D-erythro-3-Methylmalate => 2-Oxobutanoate. 2-Oxobutanoate + CO2 + NADH + H+ <=> D-erythro-3-Methylmalate + NAD+ (R00994, EC 1.1.1.85). Catalysed by 3-isopropylmalate dehydrogenase: PM3016_653.

[Further reactions]
  L-2-Aminoadipate => LysW-gamma-L-alpha-aminoadipate. L-2-Aminoadipate + alpha-Aminoadipate carrier protein LysW + ATP <=> LysW-gamma-L-alpha-aminoadipate + ADP + Orthophosphate (R09775, EC 6.3.2.43). Catalysed by [lysine-biosynthesis-protein LysW]---L-2-aminoadipate ligase: PM3016_4341.
  LysW-gamma-L-alpha-aminoadipyl 6-phosphate => LysW-gamma-L-alpha-aminoadipate 6-semialdehyde. LysW-gamma-L-alpha-aminoadipyl 6-phosphate + NADPH + H+ <=> LysW-gamma-L-alpha-aminoadipate 6-semialdehyde + NADP+ + Orthophosphate (R09777, EC 1.2.1.103). Catalysed by [amino group carrier protein]-6-phospho-L-2-aminoadipate/5-phospho-L-glutamate reductase: PM3016_4338.
  LysW-L-glutamyl 5-phosphate => LysW-L-glutamate 5-semialdehyde. LysW-L-glutamyl 5-phosphate + NADPH + H+ <=> LysW-L-glutamate 5-semialdehyde + NADP+ + Orthophosphate (R10931, EC 1.2.1.106). Catalysed by [amino group carrier protein]-6-phospho-L-2-aminoadipate/5-phospho-L-glutamate reductase: PM3016_4338.
  2-Oxoglutarate => Succinyl-CoA. 2 Reduced ferredoxin + Succinyl-CoA + CO2 + 2 H+ <=> 2 Oxidized ferredoxin + 2-Oxoglutarate + CoA (R01197, EC 1.2.7.11, 1.2.7.3). Catalysed by 2-oxoglutarate/2-oxoacid ferredoxin oxidoreductase subunit alpha: PM3016_5072; 2-oxoglutarate/2-oxoacid ferredoxin oxidoreductase subunit beta: PM3016_5071.
  2-Oxoglutarate => Succinyl-CoA. 2-Oxoglutarate + CoA + NAD+ <=> Succinyl-CoA + CO2 + NADH + H+ (R08549, EC 1.2.1.105). Catalysed by dihydrolipoyl dehydrogenase: PM3016_2937, PM3016_5959.
  2-Oxoadipate => Glutaryl-CoA. 2-Oxoadipate + CoA + NAD+ <=> Glutaryl-CoA + CO2 + NADH + H+ (R01933, EC 1.2.1.-). Catalysed by dihydrolipoyl dehydrogenase: PM3016_2937, PM3016_5959.
  2-Oxoadipate <=> L-2-Aminoadipate. L-2-Aminoadipate + 2-Oxoglutarate <=> 2-Oxoadipate + L-Glutamate (R01939, EC 2.6.1.39). Catalysed by 2-aminoadipate transaminase: PM3016_650.
  Pyruvate => Acetyl-CoA. Pyruvate + CoA + NAD+ <=> Acetyl-CoA + CO2 + NADH + H+ (R00209, EC 1.2.1.104). Catalysed by pyruvate dehydrogenase E1 component subunit alpha: PM3016_5962; pyruvate dehydrogenase E1 component subunit beta: PM3016_5961; dihydrolipoyl dehydrogenase: PM3016_2937, PM3016_5959; pyruvate dehydrogenase E2 component (dihydrolipoyllysine-residue acetyltransferase): PM3016_5960.
  Pyruvate => Acetyl-CoA. 2 Reduced ferredoxin + Acetyl-CoA + CO2 + 2 H+ <=> 2 Oxidized ferredoxin + Pyruvate + CoA (R01196, EC 1.2.7.1, 1.2.7.11). Catalysed by pyruvate ferredoxin oxidoreductase alpha subunit: PM3016_3471; pyruvate ferredoxin oxidoreductase gamma subunit: PM3016_3470; 2-oxoglutarate/2-oxoacid ferredoxin oxidoreductase subunit alpha: PM3016_5072; 2-oxoglutarate/2-oxoacid ferredoxin oxidoreductase subunit beta: PM3016_5071.
  3-Methyl-2-oxobutanoic acid => 2-Methylpropanoyl-CoA. 3-Methyl-2-oxobutanoic acid + CoA + NAD+ <=> 2-Methylpropanoyl-CoA + CO2 + NADH + H+ (R01210, EC 1.2.1.25). Catalysed by 2-oxoisovalerate dehydrogenase E1 component subunit alpha: PM3016_2938; 2-oxoisovalerate dehydrogenase E1 component subunit beta: PM3016_2939; dihydrolipoyl dehydrogenase: PM3016_2937, PM3016_5959; 2-oxoisovalerate dehydrogenase E2 component (dihydrolipoyl transacylase): PM3016_2940.
  2-Oxobutanoate => Propanoyl-CoA. 2 Oxidized ferredoxin + 2-Oxobutanoate + CoA <=> 2 Reduced ferredoxin + Propanoyl-CoA + CO2 + 2 H+ (R01199, EC 1.2.7.1). Catalysed by pyruvate ferredoxin oxidoreductase alpha subunit: PM3016_3471; pyruvate ferredoxin oxidoreductase gamma subunit: PM3016_3470.
  2-Oxobutanoate <=> (S)-2-Aminobutanoate. (S)-2-Aminobutanoate + 2-Oxoglutarate <=> 2-Oxobutanoate + L-Glutamate (R10991, EC 2.6.1.42). Catalysed by branched-chain amino acid aminotransferase: PM3016_2754.
  (S)-3-Methyl-2-oxopentanoic acid => (S)-2-Methylbutanoyl-CoA. (S)-3-Methyl-2-oxopentanoic acid + CoA + NAD+ <=> (S)-2-Methylbutanoyl-CoA + CO2 + NADH + H+ (R03171, EC 1.2.1.25). Catalysed by 2-oxoisovalerate dehydrogenase E1 component subunit alpha: PM3016_2938; 2-oxoisovalerate dehydrogenase E1 component subunit beta: PM3016_2939; dihydrolipoyl dehydrogenase: PM3016_2937, PM3016_5959; 2-oxoisovalerate dehydrogenase E2 component (dihydrolipoyl transacylase): PM3016_2940.
  alpha-Isopropylmalate => (2R,3S)-3-Isopropylmalate. (2R,3S)-3-Isopropylmalate <=> alpha-Isopropylmalate (R10170, EC 4.2.1.33). Catalysed by 3-isopropylmalate/(R)-2-methylmalate dehydratase large subunit: PM3016_5389; 3-isopropylmalate/(R)-2-methylmalate dehydratase small subunit: PM3016_5388.
  (2R,3S)-3-Isopropylmalate => 4-Methyl-2-oxopentanoate. (2R,3S)-3-Isopropylmalate + NAD+ <=> 4-Methyl-2-oxopentanoate + CO2 + NADH + H+ (R10052, EC 1.1.1.85). Catalysed by 3-isopropylmalate dehydrogenase: PM3016_653.
  4-Methyl-2-oxopentanoate <=> L-Leucine. L-Leucine + 2-Oxoglutarate <=> 4-Methyl-2-oxopentanoate + L-Glutamate (R01090, EC 2.6.1.42). Catalysed by branched-chain amino acid aminotransferase: PM3016_2754.
  4-Methyl-2-oxopentanoate => 3-Methylbutanoyl-CoA. 4-Methyl-2-oxopentanoate + CoA + NAD+ <=> 3-Methylbutanoyl-CoA + CO2 + NADH + H+ (R01651, EC 1.2.1.25). Catalysed by 2-oxoisovalerate dehydrogenase E1 component subunit alpha: PM3016_2938; 2-oxoisovalerate dehydrogenase E1 component subunit beta: PM3016_2939; dihydrolipoyl dehydrogenase: PM3016_2937, PM3016_5959; 2-oxoisovalerate dehydrogenase E2 component (dihydrolipoyl transacylase): PM3016_2940.
  L-Alanine <=> Pyruvate. L-Alanine + Glyoxylate <=> Pyruvate + Glycine (R00369, EC 2.6.1.-). Catalysed by 2-aminoadipate transaminase: PM3016_650.
  2-(2'-Methylthio)ethylmalic acid <=> 3-(2'-Methylthio)ethylmalic acid (R08620, EC 4.2.1.170). Catalysed by 3-isopropylmalate/(R)-2-methylmalate dehydratase large subunit: PM3016_5389.
  Links 2-Oxo-5-methylthiopentanoic acid and Homomethionine. 2-Oxo-5-methylthiopentanoic acid + L-Amino acid <=> Homomethionine + 2-Oxo acid (R08622, EC 2.6.1.-). Catalysed by branched-chain amino acid aminotransferase: PM3016_2754.
  2-(3'-Methylthio)propylmalic acid <=> 3-(3'-Methylthio)propylmalic acid (R08624, EC 4.2.1.170). Catalysed by 3-isopropylmalate/(R)-2-methylmalate dehydratase large subunit: PM3016_5389.
  Links 2-Oxo-6-methylthiohexanoic acid and Dihomomethionine. 2-Oxo-6-methylthiohexanoic acid + L-Amino acid <=> Dihomomethionine + 2-Oxo acid (R08626, EC 2.6.1.-). Catalysed by branched-chain amino acid aminotransferase: PM3016_2754.
  2-(4'-Methylthio)butylmalic acid <=> 3-(4'-Methylthio)butylmalic acid (R08628, EC 4.2.1.170). Catalysed by 3-isopropylmalate/(R)-2-methylmalate dehydratase large subunit: PM3016_5389.
  2-(5'-Methylthio)pentylmalic acid <=> 3-(5'-Methylthio)pentylmalic acid (R08634, EC 4.2.1.170). Catalysed by 3-isopropylmalate/(R)-2-methylmalate dehydratase large subunit: PM3016_5389.
  2-(6'-Methylthio)hexylmalic acid <=> 3-(6'-Methylthio)hexylmalic acid (R08641, EC 4.2.1.170). Catalysed by 3-isopropylmalate/(R)-2-methylmalate dehydratase large subunit: PM3016_5389.
  2-(7'-Methylthio)heptylmalic acid <=> 3-(7'-Methylthio)heptylmalic acid (R08645, EC 4.2.1.170). Catalysed by 3-isopropylmalate/(R)-2-methylmalate dehydratase large subunit: PM3016_5389.

This pathway is 2-Oxocarboxylic acid metabolism - Paenibacillus mucilaginosus 3016.
KEGG pathway pmq01210
Class: Pathway map

[Modules complete in this genome]
  Valine/isoleucine biosynthesis, pyruvate => valine / 2-oxobutanoate => isoleucine (M00019)
  Ornithine biosynthesis, glutamate => ornithine (M00028)
  Citrate cycle, second carbon oxidation, 2-oxoglutarate => oxaloacetate (M00011)
  Leucine biosynthesis, 2-oxoisovalerate => 2-oxoisocaproate (M00432)
  Pyruvate oxidation, pyruvate => acetyl-CoA (M00307)
